Cardiolipin Biosynthesis CL(i-14:0/a-17:0/a-13:0/a-15:0)[rac] (SMP0368622)

Organism: Homo sapiens
Category: Metabolic

Description:
Cardiolipin (CL) is an important component of the inner mitochondrial membrane where it constitutes about 20% of the total lipid composition. It is essential for the optimal function of numerous enzymes that are involved in mitochondrial energy metabolism (Wikipedia). Cardiolipin biosynthesis occurs mainly in the mitochondria, but there also exists an alternative synthesis route for CDP-diacylglycerol that takes place in the endoplasmic reticulum. This second route may supplement this pathway. All membrane-localized enzymes are coloured dark green in the image. First, dihydroxyacetone phosphate (or glycerone phosphate) from glycolysis is used by the cytosolic enzyme glycerol-3-phosphate dehydrogenase [NAD(+)] to synthesize sn-glycerol 3-phosphate. Second, the mitochondrial outer membrane enzyme glycerol-3-phosphate acyltransferase esterifies an acyl-group to the sn-1 position of sn-glycerol 3-phosphate to form 1-acyl-sn-glycerol 3-phosphate (lysophosphatidic acid or LPA). Third, the enzyme 1-acyl-sn-glycerol-3-phosphate acyltransferase converts LPA into phosphatidic acid (PA or 1,2-diacyl-sn-glycerol 3-phosphate) by esterifying an acyl-group to the sn-2 position of the glycerol backbone. PA is then transferred to the inner mitochondrial membrane to continue cardiolipin synthesis. Fourth, magnesium-dependent phosphatidate cytidylyltransferase catalyzes the conversion of PA into CDP-diacylglycerol. Fifth, CDP-diacylglycerol--glycerol-3-phosphate 3-phosphatidyltransferase synthesizes phosphatidylglycerophosphate (PGP). Sixth, phosphatidylglycerophosphatase and protein-tyrosine phosphatase dephosphorylates PGP to form phosphatidylglycerol (PG). Last, cardiolipin synthase catalyzes the synthesis of cardiolipin by transferring a phosphatidyl group from a second CDP-diacylglycerol to PG. It requires a divalent metal cation cofactor.

Proteins:
Glycerol-3-phosphate dehydrogenase [NAD(+)], cytoplasmic (GPD1, P21695); 1-Acyl-sn-glycerol-3-phosphate acyltransferase epsilon (AGPAT5, Q9NUQ2); Phosphatidate cytidylyltransferase 2 (CDS2, O95674); CDP-diacylglycerol--glycerol-3-phosphate 3-phosphatidyltransferase, mitochondrial (PGS1, Q32NB8); Phosphatidylglycerophosphatase and protein-tyrosine phosphatase 1 (PTPMT1, Q8WUK0); Cardiolipin synthase (CRLS1, Q9UJA2); Glycerol-3-phosphate acyltransferase

Genes in the diagram:
GPAM

Metabolites:
Anteisoheptadecanoyl-CoA; CDP-DG(a-13:0/a-15:0); CDP-DG(i-14:0/a-17:0); Coenzyme A; Cytidine monophosphate; Cytidine triphosphate; Dihydroxyacetone phosphate; Glycerol 3-phosphate; Hydrogen Ion; Isotetradecanoyl-CoA; LysoPA(i-14:0/0:0); NAD; NADH; PA(i-14:0/a-17:0); PG(16:0/16:0); PGP(i-14:0/a-17:0); Phosphate; Pyrophosphate; Water

Reactions among these elements:
1. Dihydroxyacetone phosphate + NADH => Glycerol 3-phosphate + NAD; catalyst: Glycerol-3-phosphate dehydrogenase [NAD(+)], cytoplasmic (GPD1)
2. Isotetradecanoyl-CoA + Glycerol 3-phosphate => Coenzyme A + LysoPA(i-14:0/0:0); catalyst: Glycerol-3-phosphate acyltransferase (GPAM)
3. LysoPA(i-14:0/0:0) + Anteisoheptadecanoyl-CoA => PA(i-14:0/a-17:0) + Coenzyme A; catalyst: 1-Acyl-sn-glycerol-3-phosphate acyltransferase epsilon (AGPAT5)
4. Cytidine triphosphate + PA(i-14:0/a-17:0) => Pyrophosphate + CDP-DG(i-14:0/a-17:0); catalyst: Phosphatidate cytidylyltransferase 2 (CDS2)
5. CDP-DG(i-14:0/a-17:0) + Glycerol 3-phosphate => PGP(i-14:0/a-17:0) + Cytidine monophosphate; catalyst: CDP-diacylglycerol--glycerol-3-phosphate 3-phosphatidyltransferase, mitochondrial (PGS1)

References:
PMID 16678169, PMID 21173190, PMID 22409430, PMID 16460752, PMID 24549054, PMID 7772607, PMID 14702039, PMID 17974005